One subsystem of EMBL GEMs Lachnoanaerobaculum saburreum DNF00896, a genome-scale metabolic model of Lachnoanaerobaculum saburreum DNF00896: 5 reactions and 5 genes.
The model file names no subsystems; reactions are grouped by the subsystem or pathway that their identifiers have in BiGG, VMH, KEGG or MetaCyc, so a group may be only a fragment of its pathway.

- L-Malate + NAD+ → CO2 + NADH + Pyruvate in the cytosol. Malic enzyme (NAD) (EC 1.1.1.39), encoded by WP_060930104.1 or WP_060931569.1.
- L-Malate + NADP+ → CO2 + NADPH + Pyruvate in the cytosol. Malic enzyme (NADP) (EC 1.1.1.40), encoded by WP_060930104.1.
- H2O + Diphosphate → H+ + 2 Phosphate in the cytosol. Inorganic diphosphatase (EC 3.6.1.1), encoded by WP_060930150.1 or WP_060932184.1.
- H2O + Inorganic triphosphate → H+ + Phosphate + Diphosphate in the cytosol. Inorganic triphosphatase (EC 3.6.1.25), encoded by WP_060932184.1.
- ATP + Oxaloacetate → ADP + CO2 + Phosphoenolpyruvate in the cytosol. Phosphoenolpyruvate carboxykinase (EC 4.1.1.49), encoded by WP_060930277.1.

Subsystem: Anaplerotic Reactions